One subsystem of AGORA2 Haemophilus influenzae 10810, a genome-scale metabolic model of Haemophilus influenzae 10810, version 2.01: 9 reactions and 5 genes.
Reactions are grouped by the subsystem they have in other AGORA2 strains.

reaction | equation | compartment | EC | gene rule | PMID
NAD Kinase | ATP + NAD+ -> ADP + H+ + NADP+ | cytoplasm | 2.7.1.23 | - | -
nicotinamide-nucleotide adenylyltransferase | ATP + H+ + NMN -> NAD+ + Diphosphate | cytoplasm | 2.7.7.1, 2.7.7.18 | HIB_RS04770 | -
NMN phosphatase | ADP + H+ + NMN -> ATP + N-Ribosylnicotinamide | cytoplasm | 3.1.3.2 | HIB_RS04770 | -
Purine-Nucleoside Phosphorylase | phosphate + N-Ribosylnicotinamide <-> H+ + Nicotinamide + alpha-D-Ribose 1-phosphate | cytoplasm | 2.4.2.-, 2.4.2.1 | HIB_RS03365 | -
nucleotide phosphatase | H+ + Nicotinate + alpha-D-Ribose 1-phosphate <-> Nicotinate D-ribonucleoside + phosphate | cytoplasm | 2.4.2.1 | HIB_RS03365 | -
NAD(P) transhydrogenase (B-specific) | NAD+ + NADPH <-> NADH + NADP+ | cytoplasm | 1.6.1.1 | HIB_RS07910 or HIB_RS07915 | -
NAPRTase | H+ + Nicotinate + 5-Phospho-alpha-D-ribose 1-diphosphate -> Nicotinate D-ribonucleotide + Diphosphate | cytoplasm | 2.4.2.11 | - | -
Nicotinate-nucleotide dimethylbenzimidazole phosphoribosyltransferase | 5,6-Dimethylbenzimidazole + Nicotinate D-ribonucleotide -> N1-(5-Phospho-alpha-D-ribosyl)-5,6-dimethylbenzimidazole + H+ + Nicotinate | cytoplasm | 2.4.2.21 | - | -
Nicotinate D-Ribonucleotide Phosphohydrolase | H2O + Nicotinate D-ribonucleotide -> Nicotinate D-ribonucleoside + phosphate | cytoplasm | 3.1.3.-, 3.1.3.5 | HIB_RS01385 | -

Genes: HIB_RS04770, HIB_RS03365, HIB_RS01385, HIB_RS07910, HIB_RS07915

Subsystem: NAD metabolism